Glyoxylate Metabolism in an organism or community that the file does not name
Subsystem of P1_B12 (Mvgnu/glyclact), a genome-scale metabolic model of an organism or community that the file does not name. It holds 4 reactions and 4 genes.
The model file names no subsystems; reactions are grouped by the subsystem or pathway that their identifiers have in BiGG, VMH, KEGG or MetaCyc, so a group may be only a fragment of its pathway.

1. Dehydroglycine Hydratase (DHGLYH)
   Dehydroglycine + H2O + H+ → Glyoxylate + Ammonium  (cytosol)
   Genes: none (spontaneous)

2. Glycolate dehydrogenase (NAD) (GLYCLTDx), EC 1.1.1.26, 1.1.1.29, 1.1.1.79
   Glyoxylate + H+ + NADH → Glycolate + NAD+  (cytosol)
   Genes: BKBDPBAP_00391 or BKBDPBAP_01254
   Rhea 18229, 18230; KEGG R00717; MetaNetX MNXR100331

3. Glycolate dehydrogenase (NADP) (GLYCLTDy), EC 1.1.1.79
   Glyoxylate + H+ + NADPH → Glycolate + NADP+  (cytosol)
   Genes: BKBDPBAP_00391 or BKBDPBAP_01254
   Rhea 10992, 10993; KEGG R00465; MetaNetX MNXR100332

4. Glycerate kinase (GLYCK), EC 2.7.1.31
   ATP + (R)-Glycerate → 3-Phospho-D-glycerate + ADP + H+  (cytosol)
   Genes: BKBDPBAP_00410 or BKBDPBAP_03068
   Rhea 23516, 23517; KEGG R01514; MetaNetX MNXR100328